A KEGG organism pathway
Organism: Streptomyces sp. YIM 121038 (Prokaryotes > Bacteria > Actinomycetota > Streptomyces)
Genes are placed on KEGG's reference pathway by orthology. The organism may not use every step.

Genes
- mpa (C9F11_08610): (GenBank) Proteasome-associated ATPase [K13527]
- prcA (C9F11_08585): (GenBank) Proteasome subunit alpha [K03432; EC 3.4.25.1]
- prcB (C9F11_08590): (GenBank) Proteasome subunit beta precursor [K03433; EC 3.4.25.1]

This pathway is Proteasome - Streptomyces sp. YIM 121038.
KEGG pathway styi03050
Class: Genetic Information Processing > Folding, sorting and degradation
